One subsystem of 1461580.3 (emmamglass/ProbioticsAndWomensHealth), a genome-scale metabolic model of Neobacillus jeddahensis: 8 reactions and 26 genes.
The model file names no subsystems; reactions are grouped by the subsystem or pathway that their identifiers have in BiGG, VMH, KEGG or MetaCyc, so a group may be only a fragment of its pathway.
Gene identifiers with a prefix, such as nmk:CHR53_09370, appear to be sequence matches in KEGG and can belong to other species.

- Carbamate + ATP ⇌ ADP + Carbamoylphosphate in the cytosol. ATP:carbamate phosphotransferase (EC 2.7.2.2), encoded by haxi:HAALTHF_04080n or nmk:CHR53_09370 or nmk:CHR53_22295 or gst:HW35_14145 or osp:Odosp_0945 or nmk:CHR53_06575 or nmk:CHR53_09375 or prd:F7984_16565.
- N2 + 16 H2O + 16 ATP + 8 Reducedferredoxin ⇌ 16 ADP + 16 Phosphate + 2 NH3 + 6 H+ + 8 Oxidizedferredoxin + H2 in the cytosol. reduced ferredoxin:dinitrogen oxidoreductase (ATP-hydrolysing) (EC 1.18.6.1), encoded by metf:CFE53_03355 or tto:Thethe_01854 or cpas:Clopa_3465.
- Hydroxylamine + NADH + 2 H+ → H2O + NAD + NH3 in the cytosol. Hydroxylamine Reductase (Nadh) (EC 1.7.1.10, 1.7.99.1), encoded by baci:B1NLA3E_14580.
- Ethylnitronate + O2 + H+ + FMNH2 ⇌ H2O + FMN + Acetaldehyde + Nitrite in the cytosol. ethylnitronate:oxygen 2-oxidoreductase (nitrite-forming) (EC 1.13.12.16), encoded by abut:Ami103574_14870 or spae:E2C16_05805 or lyb:C3943_14410 or bon:A361_03495.
- 3 NADH + Nitrite + 4 H+ → 3 NAD + NH4OH + H2O in the cytosol. ammonium-hydroxide:NADP+ oxidoreductase (EC 1.7.1.4), encoded by gst:HW35_11790 or gst:HW35_11785 or atn:FM020_08050.
- 6 Cytochrome c3+ + 2 H2O + NH3 ⇌ 6 Cytochrome c2+ + 7 H+ + Nitrite in the cytosol. ammonia:ferricytochrome-c oxidoreductase (EC 1.7.2.2), encoded by cthm:CFE_1160 or nmk:CHR53_21660 or nmk:CHR53_21655 or dak:DaAHT2_0048 or dmt:DESME_10930 or gan:UMN179_01704.
- H+ + Nitrite + Cytochrome c2+ ⇌ NO + H2O + Cytochrome c3+ in the cytosol. Nitrite Reductase (No-Forming) (EC 1.7.2.1), encoded by aai:AARI_21100.
- Oxidized azurin + H2O + NO ⇌ Reduced azurin + H+ + Nitrite in the cytosol. Nitric-Oxide:Oxidized Azurin Oxidoreductase (EC 1.7.2.1), encoded by aai:AARI_21100.

Genes: gst:HW35_11790, gst:HW35_11785, atn:FM020_08050, cthm:CFE_1160, nmk:CHR53_21660, nmk:CHR53_21655, dak:DaAHT2_0048, dmt:DESME_10930, gan:UMN179_01704, haxi:HAALTHF_04080n, nmk:CHR53_09370, nmk:CHR53_22295, gst:HW35_14145, osp:Odosp_0945, nmk:CHR53_06575, nmk:CHR53_09375, prd:F7984_16565, metf:CFE53_03355, tto:Thethe_01854, cpas:Clopa_3465, aai:AARI_21100, baci:B1NLA3E_14580, abut:Ami103574_14870, spae:E2C16_05805, lyb:C3943_14410, bon:A361_03495

Subsystem: Nitrogen metabolism